Organism: Mus musculus
Category: Metabolic

## Description
A triglyceride (TG, triacylglycerol, TAG, or triacylglyceride) is an ester derived from glycerol and three fatty acids. Triglycerides are the main constituents of body fat in humans and other animals, as well as vegetable fat. They are also present in the blood to enable the bidirectional transference of adipose fat and blood glucose from the liver, and are a major component of human skin oils (Wikipedia). De novo biosynthesis of triglycerides is also known as the phosphatidic acid pathway, and it is mainly associated with the liver and adipose tissue. All membrane-localized enzymes are coloured dark green in the image. First, dihydroxyacetone phosphate (or glycerone phosphate) from glycolysis is used by the cytosolic enzyme glycerol-3-phosphate dehydrogenase [NAD(+)] to synthesize sn-glycerol 3-phosphate. Second, the mitochondrial outer membrane enzyme glycerol-3-phosphate acyltransferase esterifies an acyl-group to the sn-1 position of sn-glycerol 3-phosphate to form 1-acyl-sn-glycerol 3-phosphate (lysophosphatidic acid or LPA). The next three steps are localized to the endoplasmic reticulum membrane. The enzyme 1-acyl-sn-glycerol-3-phosphate acyltransferase converts LPA into phosphatidic acid (1,2-diacyl-sn-glycerol 3-phosphate) by esterifying an acyl-group to the sn-2 position of the glycerol backbone. Next, magnesium-dependent phosphatidate phosphatase catalyzes the conversion of phosphatidic acid into diacylglycerol. Last, the enzyme diacylglycerol O-acyltransferase synthesizes triacylglycerol from diacylglycerol and a fatty acyl-CoA.

## Reactions and transport
1. NADH + Dihydroxyacetone phosphate + Hydrogen Ion => NAD + Glycerol 3-phosphate; catalysed by Glycerol-3-phosphate dehydrogenase [NAD(+)], cytoplasmic (Gpd1)
2. Tetradecanoyl-CoA + Glycerol 3-phosphate => Coenzyme A + LPA(14:0/0:0); catalysed by Glycerol-3-phosphate acyltransferase 1, mitochondrial (Gpam)
3. Transport: LPA(14:0/0:0) [Mitochondrial Outer Membrane] => LPA(14:0/0:0) [Endoplasmic Reticulum Membrane]
4. Linoleoyl-CoA + LPA(14:0/0:0) => Coenzyme A + PA(14:0/18:2(9Z,12Z)); catalysed by 1-acyl-sn-glycerol-3-phosphate acyltransferase beta (Agpat2)
5. Water + PA(14:0/18:2(9Z,12Z)) => DG(14:0/18:2(9Z,12Z)/0:0) + Phosphate; catalysed by Phosphatidate phosphatase LPIN1 (Lpin1)
6. DG(14:0/18:2(9Z,12Z)/0:0) + Docosadienoyl-CoA => Coenzyme A + TG(14:0/18:2(9Z,12Z)/22:2(13Z,16Z)); catalysed by Diacylglycerol O-acyltransferase 1 (Dgat1)

## Linked pathways
Glycolysis via Dihydroxyacetone phosphate

## Proteins
Diacylglycerol O-acyltransferase 1 (Dgat1, Q9Z2A7); Glycerol-3-phosphate acyltransferase 1, mitochondrial (Gpam, Q61586); Phosphatidate phosphatase LPIN1 (Lpin1, Q91ZP3); 1-acyl-sn-glycerol-3-phosphate acyltransferase beta (Agpat2, Q8K3K7); Glycerol-3-phosphate dehydrogenase [NAD(+)], cytoplasmic (Gpd1, P13707)

## Metabolites
Coenzyme A; DG(14:0/18:2(9Z,12Z)/0:0); Dihydroxyacetone phosphate; Docosadienoyl-CoA; Glycerol 3-phosphate; Hydrogen Ion; LPA(14:0/0:0); Linoleoyl-CoA; NAD; NADH; PA(14:0/18:2(9Z,12Z)); Phosphate; TG(14:0/18:2(9Z,12Z)/22:2(13Z,16Z)); Tetradecanoyl-CoA; Water

Pathway: De Novo Triacylglycerol Biosynthesis TG(14:0/18:2(9Z,12Z)/22:2(13Z,16Z)) (SMP0064119, PW065129)